# Cardiolipin Biosynthesis CL(15:0/i-15:0/a-21:0/22:0) (SMP0301022)

Organism: Mus musculus
Category: Metabolite Pathway / Metabolic

## Summary
Cardiolipin (CL) is an important component of the inner mitochondrial membrane where it constitutes about 20% of the total lipid composition. It is essential for the optimal function of numerous enzymes that are involved in mitochondrial energy metabolism (Wikipedia). Cardiolipin biosynthesis occurs mainly in the mitochondria, but there also exists an alternative synthesis route for CDP-diacylglycerol that takes place in the endoplasmic reticulum. This second route may supplement this pathway. All membrane-localized enzymes are coloured dark green in the image. First, dihydroxyacetone phosphate (or glycerone phosphate) from glycolysis is used by the cytosolic enzyme glycerol-3-phosphate dehydrogenase [NAD(+)] to synthesize sn-glycerol 3-phosphate. Second, the mitochondrial outer membrane enzyme glycerol-3-phosphate acyltransferase esterifies an acyl-group to the sn-1 position of sn-glycerol 3-phosphate to form 1-acyl-sn-glycerol 3-phosphate (lysophosphatidic acid or LPA). Third, the enzyme 1-acyl-sn-glycerol-3-phosphate acyltransferase converts LPA into phosphatidic acid (PA or 1,2-diacyl-sn-glycerol 3-phosphate) by esterifying an acyl-group to the sn-2 position of the glycerol backbone. PA is then transferred to the inner mitochondrial membrane to continue cardiolipin synthesis. Fourth, magnesium-dependent phosphatidate cytidylyltransferase catalyzes the conversion of PA into CDP-diacylglycerol. Fifth, CDP-diacylglycerol--glycerol-3-phosphate 3-phosphatidyltransferase synthesizes phosphatidylglycerophosphate (PGP). Sixth, phosphatidylglycerophosphatase and protein-tyrosine phosphatase dephosphorylates PGP to form phosphatidylglycerol (PG). Last, cardiolipin synthase catalyzes the synthesis of cardiolipin by transferring a phosphatidyl group from a second CDP-diacylglycerol to PG. It requires a divalent metal cation cofactor.

## References
PMID 3027100, PMID 3755721, PMID 3015943, PMID 1721057, PMID 16682971, PMID 16141072